Redox Metabolism in an organism or community that the file does not name
Subsystem of SRR9220731.asm1 (Gibbons-Lab/2021_microbiome_course_data), a genome-scale metabolic model of an organism or community that the file does not name. It holds 4 reactions and 5 genes.
The model file names no subsystems; reactions are grouped by the subsystem or pathway that their identifiers have in BiGG, VMH, KEGG or MetaCyc, so a group may be only a fragment of its pathway.

- Formaldehyde + H2O + Nicotinamide adenine dinucleotide => Formate + 2 H+ + Nicotinamide adenine dinucleotide - reduced in the cytosol. Aldehyde dehydrogenase  formaldehyde  NAD (EC 1.2.1.46), encoded by k141_54_2 or k141_64_131 or k141_64_95.
- Formyl-CoA(4-) + H2O => Coenzyme A + Formate + H+ in the cytosol. Formyl coa hydrolase (EC 3.1.2.10), encoded by k141_55_6.
- Carboxymycobactin T (R=8 carbon, final carbon is carboxyl group) [cytosol] + Iron (Fe3+) [extracellular space] => Iron(III) chelated carboxymycobactin T (R=8 carbon, final carbon is carboxyl group) [cytosol]. CMCBTFL, encoded by k141_27_27.
- Iron(III) chelated carboxymycobactin T (R=8 carbon, final carbon is carboxyl group) => Carboxymycobactin T (R=8 carbon, final carbon is carboxyl group) + Iron (Fe3+) + H+ in the cytosol. CMCBTFU, encoded by k141_27_27.

Genes: k141_54_2, k141_64_131, k141_64_95, k141_27_27, k141_55_6